Mismatch repair - Mycobacterium sp. MOTT36Y
KEGG pathway mmm03430
Organism: Mycobacterium sp. MOTT36Y (Prokaryotes > Bacteria > Actinomycetota > Mycobacterium)
Projected from a reference pathway through KEGG orthologs, so not all of it need apply to this organism.
Class: Genetic Information Processing > Replication and repair

DNA mismatch repair (MMR) is a highly conserved biological pathway that plays a key role in maintaining genomic stability. MMR corrects DNA mismatches generated during DNA replication, thereby preventing mutations from becoming permanent in dividing cells. MMR also suppresses homologous recombination and was recently shown to play a role in DNA damage signaling. Defects in MMR are associated with genome-wide instability, predisposition to certain types of cancer including HNPCC, resistance to certain chemotherapeutic agents, and abnormalities in meiosis and sterility in mammalian systems. The Escherichia coli MMR pathway has been extensively studied and is well characterized. In E. coli, the mismatch-activated MutS-MutL-ATP complex licenses MutH to incise the nearest unmethylated GATC sequence. UvrD and an exonuclease generate a gap. This gap is filled by pol III and DNA ligase. The GATC sites are then methylated by Dam. Several human MMR proteins have been identified based on their homology to E. coli MMR proteins. These include human homologs of MutS and MutL. Although E. coli MutS and MutL proteins are homodimers, human MutS and MutL homologs are heterodimers. The role of hemimethylated dGATC sites as a signal for strand discrimination is not conserved from E. coli to human. Human MMR is presumed to be nick-directed in vivo, and is thought to discriminate daughter and template strands using a strand-specific nick.

Genes
* ligA (W7S_18455): NAD-dependent DNA ligase LigA [K01972; EC 6.5.1.2]
* dnaE (W7S_15220): DNA polymerase III subunit alpha [K02337; EC 2.7.7.7]
* W7S_00010: DNA polymerase III subunit beta [K02338; EC 2.7.7.7]
* W7S_07780: hypothetical protein [K02340; EC 2.7.7.7]
* W7S_02110: DNA polymerase III subunit delta' [K02341; EC 2.7.7.7]
* W7S_01690: DNA polymerase III subunit epsilon [K02342; EC 2.7.7.7]
* W7S_10695: hypothetical protein [K02342; EC 2.7.7.7]
* W7S_01640: DNA polymerase III subunits gamma and tau [K02343; EC 2.7.7.7]
* W7S_00350: single-stranded DNA-binding protein [K03111]
* W7S_07440: hypothetical protein [K03111]
* xseA (W7S_05555): exodeoxyribonuclease VII large subunit [K03601; EC 3.1.11.6]
* W7S_05550: exodeoxyribonuclease VII small subunit [K03602; EC 3.1.11.6]
* W7S_04650: ATP-dependent DNA helicase PcrA [K03657; EC 5.6.2.4]
* W7S_10070: DNA/RNA helicase [K03657; EC 5.6.2.4]
* W7S_19950: hypothetical protein [K03657; EC 5.6.2.4]
* W7S_19970: hypothetical protein [K03657; EC 5.6.2.4]
